One subsystem of iYL1228 strain model iKP_SK1193, a genome-scale metabolic model of Klebsiella pneumoniae strain iKP_SK1193: 6 reactions and 8 genes.

- Glycolaldehyde + H2O + NAD+ => Glycolate C2H3O3 + 2 H+ + NADH in the cytosol. Glycolaldehyde dehydrogenase (EC 1.2.1.21), encoded by KPSK_03166.
- 10-Formyltetrahydrofolate + H2O => Formate + H+ + 5,6,7,8-Tetrahydrofolate in the cytosol. Formyltetrahydrofolate deformylase (EC 3.5.1.10), encoded by KPSK_01082.
- Glycine + NAD+ + 5,6,7,8-Tetrahydrofolate => CO2 + 5,10-Methylenetetrahydrofolate + NADH + Ammonium in the cytosol. Glycine Cleavage System (EC 1.4.4.2, 1.8.1.4, 2.1.2.10), encoded by KPSK_02707 and KPSK_00582 and KPSK_02708 and KPSK_02706.
- 5,10-Methylenetetrahydrofolate + NADP+ <=> 5,10-Methenyltetrahydrofolate + NADPH in the cytosol. Methylenetetrahydrofolate dehydrogenase (NADP) (EC 1.5.1.5), encoded by KPSK_01812.
- H2O + 5,10-Methenyltetrahydrofolate <=> 10-Formyltetrahydrofolate + H+ in the cytosol. Methenyltetrahydrofolate cyclohydrolase (EC 1.5.1.15, 3.5.4.9), encoded by KPSK_01812.
- 2 H+ + 5,10-Methylenetetrahydrofolate + NADH => 5-Methyltetrahydrofolate + NAD+ in the cytosol. 5,10-methylenetetrahydrofolate reductase (NADH) (EC 1.5.1.20), encoded by KPSK_04031.

Genes: KPSK_01082, KPSK_03166, KPSK_02707, KPSK_00582, KPSK_02708, KPSK_02706, KPSK_01812, KPSK_04031

Subsystem: Folate Metabolism